Lysine biosynthesis in Chloroflexus aggregans DSM 9485
Subsystem of KBase model GCF_000021945.1, a genome-scale metabolic model of Chloroflexus aggregans DSM 9485. It holds 10 reactions and 6 genes.
The model file names no subsystems; reactions are grouped by the subsystem or pathway that their identifiers have in BiGG, VMH, KEGG or MetaCyc, so a group may be only a fragment of its pathway.

1. rxn03012 (rxn03012_c0), EC 3.5.99.-
   L-2-Amino-6-oxopimelate → H2O + H+ + tetrahydrodipicolinate  (cytosol)

2. meso-2,6-diaminoheptanedioate carboxy-lyase (L-lysine-forming) (rxn00313_c0), EC 4.1.1.20
   H+ + meso-2,6-Diaminopimelate → CO2 + L-Lysine  (cytosol)
   Genes: CAGG_RS16995

3. N6-(L-1,3-Dicarboxypropyl)-L-lysine:NAD+ oxidoreductase (L-lysine-forming) (rxn00510_c0), EC 1.5.1.7
   H2O + NAD + Saccharopine ⇌ NADH + 2-Oxoglutarate + L-Lysine + H+  (cytosol)
   Genes: CAGG_RS16735

4. acetyl-CoA:2-oxoglutarate C-acetyltransferase (thioester-hydrolysing, carboxymethyl forming) (rxn00202_c0), EC 2.3.3.14, 4.1.3.21
   H2O + Acetyl-CoA + 2-Oxoglutarate → CoA + H+ + Homocitrate  (cytosol)
   Genes: CAGG_RS17915

5. 2-Hydroxybutane-1,2,4-tricarboxylate hydro-lyase (rxn02466_c0), EC 4.2.1.114
   Homocitrate ⇌ H2O + cis-Homoaconitate  (cytosol)
   Genes: CAGG_RS17905 or CAGG_RS17910

6. Homoisocitrate hydro-lyase (rxn03034_c0), EC 4.2.1.114, 4.2.1.36
   Homoisocitrate ⇌ H2O + cis-Homoaconitate  (cytosol)
   Genes: CAGG_RS17905 or CAGG_RS17910

7. N-Succinyl-LL-2,6-diaminoheptanedioate amidohydrolase (rxn01973_c0), EC 3.5.1.18
   H2O + N-Succinyl-L-2,6-diaminopimelate ⇌ Succinate + LL-2,6-Diaminopimelate  (cytosol)
   Genes: CAGG_RS05080

8. UDP-N-acetylmuramoyl-L-alanyl-D-glutamate:(L)-meso-2,6-diaminoheptanedioate gamma-ligase (ADP-forming) (rxn02011_c0), EC 6.3.2.13
   ATP + meso-2,6-Diaminopimelate + UDP-N-acetylmuramoyl-L-alanyl-D-glutamate → ADP + Phosphate + H+ + UDP-N-acetylmuramoyl-L-alanyl-D-gamma-glutamyl-meso-2-6-diaminopimelate  (cytosol)

9. UDP-N-acetylmuramoyl-L-alanyl-D-glutamyl-meso-2,6-diaminoheptanedioate:D-alanyl-D-alanine ligase(ADP-forming) (rxn03164_c0), EC 6.3.2.10, 6.3.2.15
   ATP + Ala-Ala + UDP-N-acetylmuramoyl-L-alanyl-D-gamma-glutamyl-meso-2-6-diaminopimelate → ADP + Phosphate + H+ + UDP-N-acetylmuramoyl-L-alanyl-D-glutamyl-6-carboxy-L-lysyl-D-alanyl- D-alanine  (cytosol)

10. 2,3,4,5-Tetrahydrodipicolinate:NADP+ oxidoreductase (rxn02929_c0), EC 1.3.1.26
   NADPH + H+ + Dihydrodipicolinate → NADP + tetrahydrodipicolinate  (cytosol)

Genes: CAGG_RS17905, CAGG_RS17910, CAGG_RS16995, CAGG_RS16735, CAGG_RS17915, CAGG_RS05080